One subsystem of AGORA2 Staphylococcus aureus M1095, a genome-scale metabolic model of Staphylococcus aureus M1095, version 2.01: 4 reactions and 5 genes.

- L-alanine + proton + Pimeloyl-CoA <=> 8-Amino-7-oxononanoate + Carbon dioxide + Coenzyme A in the cytosol. 8-amino-7-oxononanoate synthase (EC 2.3.1.47), no gene assigned.
- 8-Amino-7-oxononanoate + S-Adenosyl-L-methionine <=> S-Adenosyl-4-methylthio-2-oxobutanoate + 7,8-Diaminononanoate in the cytosol. adenosylmethionine-8-amino-7-oxononanoate transaminase (EC 2.6.1.62), encoded by 1158468.3.2394.peg.
- Holocarboxylase (biotin covalent bound to Lys residue of apoC) + ATP + Bicarbonate => ADP + Carboxybiotin-carboxyl-carrier protein + proton + hydrogenphosphate in the cytosol. biotin-carboxyl-carrier-protein:carbon-dioxide ligase (ADP-forming), encoded by unknown gene and U5Q_RS12120 and U5Q_RS12125 and U5Q_RS11460.
- S-Adenosyl-L-methionine + Dethiobiotin + Sulfur => Biotin + 5-Deoxyadenosine + proton + L-methionine in the cytosol. Biotin synthase (EC 2.8.1.6), encoded by 1158468.3.2393.peg.

Subsystem: Biotin metabolism